Path2Models BMID000000142655: Dioxin degradation
Organism: Bacillus amyloliquefaciens subsp. plantarum YAU B9601-Y2
1 reaction and 1 gene.
The model assigns no subsystems; reactions are grouped by the KEGG pathway of their KEGG reaction, so a group may be only a fragment of its pathway. Arrows are two-way because the pipeline did not curate directions.

1. R03966, EC 5.3.2.-, 5.3.2.6
   (3E)-2-oxohex-3-enedioate ⇌ (3E)-2-oxohex-3-enedioate  (intracellular)
   Genes: BANAU_3650